Selenocompound metabolism in Hippea maritima (strain ATCC 700847 / DSM 10411 / MH2)
Subsystem of Path2Models BMID000000140391, a genome-scale metabolic model of Hippea maritima (strain ATCC 700847 / DSM 10411 / MH2). It holds 6 reactions and 5 genes.
The model assigns no subsystems; reactions are grouped by the KEGG pathway of their KEGG reaction, so a group may be only a fragment of its pathway. Arrows are two-way because the pipeline did not curate directions.

- 2 H(+) + 3 H2O + 3 NADP(+) + hydrogen selenide ⇌ 5 H(+) + selenous acid + 3 NADPH in the intracellular. Hydrogen selenide:NADP+ oxidoreductase (EC 1.8.1.2, 1.8.1.9), encoded by Hipma_1037.
- H(+) + selenous acid + 4 glutathione ⇌ glutathione disulfide(2-) + 3 H2O + selenodiglutathione(2-) in the intracellular. R09367, no gene assigned.
- 2 H(+) + selenic acid + ATP ⇌ 2 H(+) + diphosphate(3-) + adenosine 5'-phosphoselenate in the intracellular. ATP:selenate adenylyltransferase (EC 2.7.7.4), encoded by Hipma_1717 or MetaCyc_GHVE_1774_MONOMER.
- diphosphate(3-) + AMP + Sem-tRNA(Met) ⇌ L-selenomethionine + ATP + tRNA(Met) in the intracellular. Selenomethionine:tRNAMet ligase (AMP-forming) (EC 6.1.1.10), encoded by Hipma_0043.
- 5 H(+) + L-selenomethionine + tetrahydropteroyltri-L-glutamate(4-) ⇌ 5 H(+) + selenohomocysteine + 5-methyltetrahydropteroyltri-L-glutamate(4-) in the intracellular. 5-methyltetrahydropteroyltri-L-glutamate:L-selenohomocysteine Se-methyltransferase (EC 2.1.1.13, 2.1.1.14), encoded by Hipma_0948.
- 2 H2O + 2 NADP(+) + methylselenol ⇌ 2 H(+) + Methylselenic acid + 2 NADPH in the intracellular. methaneselenol:NADP+ oxidoreductase (EC 1.8.1.9), encoded by Hipma_1037.

Genes: Hipma_1037, Hipma_0043, Hipma_1717, MetaCyc_GHVE_1774_MONOMER, Hipma_0948